480.345 (emmamglass/PATHGENN): Drug metabolism - other enzymes
Organism: Moraxella catarrhalis
5 reactions and 3 genes.
The model file names no subsystems; reactions are grouped by the subsystem or pathway that their identifiers have in BiGG, VMH, KEGG or MetaCyc, so a group may be only a fragment of its pathway.
Identifiers like mct:MCR_0464 are KEGG genes, often of other species, which seem to stand in for this genome's matching genes.

1. 6-Methylthiopurine 5'-Monophosphate Ribonucleotide:Diphosphate Phospho-D-Ribosyltransferase, EC 2.4.2.8
   6-Methylmercaptopurine + PRPP <=> 6-Methylthioinosine-5'-monophosphate + PPi + H+  (cytosol)
   Genes: mct:MCR_0464

2. 6-Thioinosine 5'-Monophosphate:Diphosphate Phospho-D-Ribosyltransferase, EC 2.4.2.8
   Mercaptopurine + PRPP <=> 6-Thioinosine 5'-monophosphate + PPi + H+  (cytosol)
   Genes: mct:MCR_0464

3. 6-thioinosine 5'-monophosphate:NAD+ oxidoreductase, EC 1.1.1.205
   H2O + NAD + 6-Thioinosine 5'-monophosphate <=> 6-Thioxanthine 5'-monophosphate + NADH + H+  (cytosol)
   Genes: mct:MCR_0491

4. 6-Thioxanthine 5'-Monophosphate:L-Glutamine Amido-Ligase (Amp-Forming), EC 6.3.5.2
   6-Thioxanthine 5'-monophosphate + H2O + ATP + L-Glutamine <=> 6-Thioguanosine monophosphate + PPi + AMP + L-Glutamate + 3 H+  (cytosol)
   Genes: mct:MCR_0006

5. 6-Thioguanosine Monophosphate:Diphosphate Phospho-D-Ribosyltransferase, EC 2.4.2.8
   Thioguanine + PRPP <=> 6-Thioguanosine monophosphate + PPi + H+  (cytosol)
   Genes: mct:MCR_0464

Genes: mct:MCR_0464, mct:MCR_0006, mct:MCR_0491